Galactose metabolism in Homo sapiens
Subsystem of blankName (saracardoso/Metabolic_Models), a genome-scale metabolic model of Homo sapiens. It holds 21 reactions and 29 genes.

- ATP + galactose => ADP + alpha-D-galactose-1-phosphate + H+ in the cytosol. MAR04130 (EC 2.7.1.6), encoded by GALK1 or GALK2. MetaNetX MNXR99985.
- glucose-1-phosphate + UDP-galactose <=> alpha-D-galactose-1-phosphate + UDP-glucose in the cytosol. MAR04131 (EC 2.7.7.12), encoded by GALT. KEGG R00955; MetaNetX MNXR105090.
- alpha-D-galactose-1-phosphate + H+ + UTP => PPi + UDP-galactose in the cytosol. MAR08767 (EC 2.7.7.12), encoded by GALT. KEGG R00502; MetaNetX MNXR100027.
- UDP-galactose => UDP-glucose in the cytosol. MAR04128 (EC 5.1.3.2), encoded by GALE. PMID 191453, 845161. KEGG R00291; MetaNetX MNXR105057. Closed in the default model.
- galactose-1-phosphate + UDP-glucose => glucose-1-phosphate + UDP-galactose in the cytosol. MAR04132 (EC 2.7.7.12), encoded by GALT. PMID 10993714. KEGG R00955; MetaNetX MNXR105090.
- glucose-1-phosphate + H+ + UTP => PPi + UDP-glucose in the cytosol. MAR03944 (EC 2.7.7.9), encoded by UGP2. PMID 223665, 4433565, 4436332, 6318818, 6320876, 8612650. KEGG R00289; MetaNetX MNXR100022.
- H2O + sucrose => fructose + glucose in the extracellular. MAR04303 (EC 3.2.1.10, 3.2.1.20, 3.2.1.48), encoded by SI or GAA or GANC or MGAM. PMID 12055199. KEGG R00801; MetaNetX MNXR104638.
- 3-keto-beta-D-galactose + glucose <=> 3-ketolactose + H2O in the extracellular. MAR04832 (EC 3.2.1.23), encoded by LCT and GLB1L and GLB1 and TMPPE. PMID 3109378. KEGG R04783; MetaNetX MNXR105374, MNXR109113.
- lactose + NAD+ <=> 3-ketolactose + H+ + NADH in the extracellular. MAR04831 (EC 1.1.99.13), no gene assigned. KEGG R01680; MetaNetX MNXR107115.
- ATP + galactose => ADP + galactose-1-phosphate + H+ in the cytosol. MAR04414 (EC 2.7.1.6), encoded by GALK1 or GALK2 or FAM227B. PMID 8908517. KEGG R01092; MetaNetX MNXR99985.
- H2O + lactose => galactose + glucose in the extracellular. MAR04415 (EC 3.2.1.23, 3.2.1.108), encoded by LCT and GLB1L and GLB1 and TMPPE. PMID 6786877. KEGG R01100; MetaNetX MNXR101000.
- galactosylglycerol + H2O => galactose + glycerol in the extracellular. MAR04416 (EC 3.2.1.22, 3.2.1.23), encoded by GLA or GLB1 or RPL36A. PMID 3569296. KEGG R01104; MetaNetX MNXR100115.
- glucose + UDP-galactose => H+ + lactose + UDP in the Golgi apparatus. MAR07674 (EC 2.4.1.22), encoded by B4GALT1 or B4GALT2 or LALBA. KEGG R00503; MetaNetX MNXR105080.
- ATP + D-tagatose => ADP + D-tagatose-6-phosphate + H+ in the cytosol. MAR08761 (EC 2.7.1.3), encoded by KHK. KEGG R02927; MetaNetX MNXR100938.
- CDP + H+ + tagatose-1,6-bisphosphate <=> CTP + D-tagatose-6-phosphate in the cytosol. MAR04774 (EC 2.7.1.11), encoded by PFKP or PFKL or PFKM. PMID 131802, 1810251, 193556, 2987258, 6091737. KEGG R03237; MetaNetX MNXR105355, MNXR108039.
- D-tagatose-6-phosphate + ITP <=> H+ + IDP + tagatose-1,6-bisphosphate in the cytosol. MAR04775 (EC 2.7.1.11), encoded by PFKP or PFKL or PFKM. PMID 131802, 1810251. KEGG R03239; MetaNetX MNXR105356, MNXR108041.
- D-tagatose-6-phosphate <=> DHAP + glyceraldehyde in the cytosol. MAR08762 (EC 4.1.2.13), encoded by ALDOC or ALDOB or ALDOA or LOC112694756. MetaNetX MNXR99466.
- D-Tagatose 1-Phosphate <=> DHAP + glyceraldehyde in the cytosol. D-Tagatose 1-Phosphate D-Glyceraldehyde-3-Phosphate-Lyase (EC 4.1.2.13), encoded by ALDOB. PMID 2996495, 6284103, 6298387. MetaNetX MNXR99463.
- H2O + lactose => galactose + glucose in the lysosome. MAR08764 (EC 3.2.1.108), encoded by LCT. KEGG R06114; MetaNetX MNXR101000. Closed in the default model.
- galactose + H+ + NADPH <=> galactitol + NADP+ in the cytosol. MAR08766 (EC 1.1.1.21), encoded by AKR1B1 or AKR1B10. KEGG R01095; MetaNetX MNXR100012.
- ATP + D-tagatose => ADP + H+ + D-Tagatose 1-Phosphate in the cytosol. Ketohexokinase (D-Tagatose) (EC 2.7.1.3), encoded by KHK. PMID 2996495, 6284103, 6298387. MetaNetX MNXR100938.